1496.2747.PATRIC.KEGGprot.bhi (csbl/cdifficile_diet_interactions): Glycolysis / Gluconeogenesis
Organism: an organism or community that the file does not name
28 reactions and 67 genes.
The model file names no subsystems; reactions are grouped by the subsystem or pathway that their identifiers have in BiGG, VMH, KEGG or MetaCyc, so a group may be only a fragment of its pathway.
The model names genes by KEGG entries, such as pdc:CDIF630_02671. These are probably homologs, not this organism's own genes.

reaction | equation | compartment | EC | gene rule | PMID
rxn35453_c: pyruvate synthase | Pyruvate + 2 Oxidizedferredoxin + CoA <-> CO2 + 2 Reducedferredoxin + Acetyl-CoA + H+ | cytosol | 1.2.7.-, 1.2.7.1 | pdc:CDIF630_02671 or cdf:CD630_01160 or cdf:CD630_26820 or cdf:CD630_01170 or cdf:CD630_21980 or pfu:PF1771 or pdc:CDIF630_02431 or pdc:CDIF630_02670 | -
rxn31758_c: Acetate--Coa Ligase (Adp-Forming) | ATP + CoA + Acetate <-> ADP + Phosphate + Acetyl-CoA | cytosol | 6.2.1.13 | tgg:A3K92_07265 | -
rxn38077_c: DIHYDLIPACETRANS-RXN | Acetyl-CoA + Dihydrolipoamide <-> CoA + S-Acetyldihydrolipoamide | cytosol | 2.3.1.12 | cdf:CD630_00380 | -
rxn38359_c: ATP:alpha-D-glucose 6-phosphotransferase | ATP + ALPHA-D-GLUCOSE <-> ADP + H+ + 6-O-phosphonato-alpha-D-glucopyranose | cytosol | 2.7.1.1, 2.7.1.2 | masw:AM586_23275 or vil:CFK37_10350 or bce:BC0441 or myl:C3E77_01360 or pnr:AT302_01195 or mfla:GO485_10425 or aqt:FN924_15425 or upv:EJN92_03410 or cdf:CD630_24590 or plw:D5F53_09795 | -
rxn15363_c: Protein-N(pai)-phosphohistidine:sugar N(pai)-phosphotransferase | Protein N-pros-phosphohistidine + ALPHA-D-GLUCOSE <-> Protein histidine + 6-O-phosphonato-alpha-D-glucopyranose | cytosol | 2.7.1.69 | cdf:CD630_25100 or pdc:CDIF630_03341 or cdf:CD630_31030 or cdf:CD630_13360 or vta:B1055 or cdc:CD196_2357 or cdf:CD630_30270 or cdf:CD630_26670 or cdf:CD630_30300 | -
rxn06678_c: Protein-N(pai)-phosphohistidine:sugar N(pai)-phosphotransferase | Salicin + Protein N-pros-phosphohistidine <-> Salicin-6P + Protein histidine | cytosol | 2.7.1.69 | pdc:CDIF630_03341 or sod:Sant_P0089 or cdf:CD630_31030 or cdc:CD196_2357 or cdf:CD630_30270 | -
rxn03482_c: Salicin 6-phosphate glucohydrolase | Salicin-6P + H2O <-> Saligenin + beta-D-Glucose 6-phosphate | cytosol | 3.2.1.86 | cdf:CD630_30960 or cdf:CD630_28820 or cdf:CD630_08180 or cdf:CD630_31150 or cdf:CD630_31300 or cdf:CD630_31240 or cdf:CD630_30950 or cdf:CD630_31360 or cdf:CD630_03890 or pdc:CDIF630_03362 | -
rxn33404_c: Glucokinase | ATP + beta-D-Glucose <-> ADP + H+ + beta-D-Glucose 6-phosphate | cytosol | 2.7.1.1, 2.7.1.2 | masw:AM586_23275 or vil:CFK37_10350 or bce:BC0441 or myl:C3E77_01360 or pnr:AT302_01195 or mfla:GO485_10425 or aqt:FN924_15425 or upv:EJN92_03410 or cdf:CD630_24590 or plw:D5F53_09795 | -
rxn03481_c: Arbutin 6-phosphate glucohydrolase | Arbutin-6P + H2O <-> Quinol + beta-D-Glucose 6-phosphate | cytosol | 3.2.1.86 | cdf:CD630_30960 or cdf:CD630_28820 or cdf:CD630_08180 or cdf:CD630_31150 or cdf:CD630_31300 or cdf:CD630_31240 or cdf:CD630_30950 or cdf:CD630_31360 or cdf:CD630_03890 or pdc:CDIF630_03362 | -
rxn34220_c: Glucose-6-Phosphate Isomerase | D-glucose-6-phosphate <-> beta-D-Glucose 6-phosphate | cytosol | 5.1.3.15, 5.3.1.9 | cdf:CD630_32850 | -
rxn33486_c: Glucose-6-Phosphate Isomerase | beta-D-Glucose 6-phosphate <-> D-fructose-6-phosphate | cytosol | 5.3.1.9 | cdf:CD630_32850 | -
rxn06860_c: Protein-N(pai)-phosphohistidine:sugar N(pai)-phosphotransferase | Ursin + Protein N-pros-phosphohistidine <-> Arbutin-6P + Protein histidine | cytosol | 2.7.1.69 | pdc:CDIF630_03341 or sod:Sant_P0089 or cdf:CD630_31030 or cdc:CD196_2357 or cdf:CD630_30270 | -
rxn38399_c: RXN-6182 | 6-O-phosphonato-alpha-D-glucopyranose <-> 6-O-phosphonato-beta-D-fructofuranose | cytosol | 5.3.1.9 | cdf:CD630_32850 | -
rxn38004_c: 6-phosphofructokinase | ATP + 6-O-phosphonato-beta-D-fructofuranose <-> 1,6-di-O-phosphonato-beta-D-fructofuranose + ADP + H+ | cytosol | 2.7.1.11 | cdf:CD630_33950 or pdc:CDIF630_03359 or cdf:CD630_31100 | -
rxn30665_c: D-fructose 1,6-diphosphatase | H2O + 1,6-di-O-phosphonato-beta-D-fructofuranose <-> Phosphate + 6-O-phosphonato-beta-D-fructofuranose | cytosol | 3.1.3.11 | cdf:CD630_11910 | -
rxn38097_c: 1,6-Diphosphofructose aldolase | 1,6-di-O-phosphonato-beta-D-fructofuranose <-> Glycerone-phosphate + Glyceraldehyde3-phosphate | cytosol | 4.1.2.13 | cdf:CD630_04030 or cdf:CD630_31350 | -
rxn33035_c: Triosephosphate Isomerase | Glyceraldehyde3-phosphate <-> Glycerone-phosphate | cytosol | 5.3.1.1 | cdf:CD630_31720 | -
rxn38113_c: 3-phosphoglyceraldehyde dehydrogenase | Glyceraldehyde3-phosphate + NAD + Phosphate <-> 1,3-Bisphospho-D-glycerate + NADH + H+ | cytosol | 1.2.1.12, 1.2.1.59 | pdc:CDIF630_01964 or cdf:CD630_31740 | -
rxn38257_c: 3-PGK | 3-Phosphoglycerate + ATP <-> ADP + 1,3-Bisphospho-D-glycerate | cytosol | 2.7.2.3 | cdf:CD630_31730 or dsd:GD606_04755 | -
rxn00779_c: D-glyceraldehyde 3-phosphate:NADP+ oxidoreductase | H2O + NADP + Glyceraldehyde3-phosphate <-> NADPH + 2 H+ + 3-Phosphoglycerate | cytosol | 1.2.1.9 | cdf:CD630_05800 | -
rxn38034_c: ALCOHOL-DEHYDROG-RXN | Ethanol + NAD <-> NADH + H+ + Acetaldehyde | cytosol | 1.1.1.1, 1.1.1.71 | cdf:CD630_03340 or pdc:CDIF630_03250 or pdc:CDIF630_03291 or toc:Toce_0214 or pfu:PF0075 | -
rxn31362_c: Aldehyde Dehydrogenase, Putative (Aldh) | H2O + NAD + Acetaldehyde <-> NADH + Acetate + 2 H+ | cytosol | 1.2.1.3, 1.2.1.5 | cdf:CD630_22060 | -
rxn33867_c: Phosphoglucomutase | Glucose-1-phosphate <-> D-glucose-6-phosphate | cytosol | 5.4.2.2, 5.4.2.5 | salx:SALLE_v1c03860 or cdf:CD630_15770 or cdf:CD630_27800 | -
rxn31329_c: Enzyme N6-(Dihydrolipoyl)Lysine:Nad+ Oxidoreductase; Dihydrolipoyl Dehydrogenase | Dihydrolipoamide-E + NAD <-> Enzyme N6-(lipoyl)lysine + NADH + H+ | cytosol | 1.8.1.4 | cdf:CD630_07230 or cdf:CD630_00390 | -
rxn00519_c: Itp:Oxaloacetate Carboxy-Lyase (Adding Itp; Phosphoenolpyruvate-Forming) | Oxaloacetate + ITP -> CO2 + Phosphoenolpyruvate + IDP | cytosol | 4.1.1.32 | tbm:BK010_04020 | -
rxn00305_c: Gtp:Oxaloacetate Carboxy-Lyase (Adding Gtp;Phosphoenolpyruvate-Forming) | Oxaloacetate + GTP <-> CO2 + GDP + Phosphoenolpyruvate | cytosol | 4.1.1.32 | tbm:BK010_04020 | -
rxn37953_c: 14-3-2-protein | 2-Phospho-D-glycerate <-> H2O + Phosphoenolpyruvate | cytosol | 4.2.1.11 | cdf:CD630_31700 | -
rxn34185_c: Aldose 1-epimerase | D-Glucose <-> beta-D-Glucose | cytosol | 5.1.3.3 | synp:Syn7502_02178 | -

Genes: pdc:CDIF630_02671, cdf:CD630_01160, cdf:CD630_26820, cdf:CD630_01170, cdf:CD630_21980, pfu:PF1771, pdc:CDIF630_02431, pdc:CDIF630_02670, masw:AM586_23275, vil:CFK37_10350, bce:BC0441, myl:C3E77_01360, pnr:AT302_01195, mfla:GO485_10425, aqt:FN924_15425, upv:EJN92_03410, cdf:CD630_24590, plw:D5F53_09795, pdc:CDIF630_01964, cdf:CD630_31740, cdf:CD630_25100, pdc:CDIF630_03341, cdf:CD630_31030, cdf:CD630_13360, vta:B1055, cdc:CD196_2357, cdf:CD630_30270, cdf:CD630_26670, cdf:CD630_30300, sod:Sant_P0089, cdf:CD630_03340, pdc:CDIF630_03250, pdc:CDIF630_03291, toc:Toce_0214, pfu:PF0075, cdf:CD630_31730, dsd:GD606_04755, cdf:CD630_33950, pdc:CDIF630_03359, cdf:CD630_31100, salx:SALLE_v1c03860, cdf:CD630_15770, cdf:CD630_27800, tgg:A3K92_07265, cdf:CD630_07230, cdf:CD630_00390, cdf:CD630_30960, cdf:CD630_28820, cdf:CD630_08180, cdf:CD630_31150, cdf:CD630_31300, cdf:CD630_31240, cdf:CD630_30950, cdf:CD630_31360, cdf:CD630_03890, pdc:CDIF630_03362, cdf:CD630_11910, tbm:BK010_04020, cdf:CD630_31700, cdf:CD630_05800, cdf:CD630_32850, synp:Syn7502_02178, cdf:CD630_04030, cdf:CD630_31350, cdf:CD630_00380, cdf:CD630_31720, cdf:CD630_22060